Arginine and proline metabolism in Saccharomyces cerevisiae S288C
Subsystem of Model Exported from COBRA Toolbox (hongzhonglu/yeast_GEM_multi_omics_analysis), a genome-scale metabolic model of Saccharomyces cerevisiae S288C. It holds 23 reactions and 14 genes.

1. adenosylmethionine decarboxylase
   H+ + S-adenosyl-L-methionine -> CO2 + S-adenosylmethioninamine  (cytoplasm)
   Genes: SPE2

2. spermidine synthase
   putrescine + S-adenosylmethioninamine -> 5'-S-methyl-5'-thioadenosine + H+ + spermidine  (cytoplasm)
   Genes: SPE3

3. deoxyhypusine synthase, cytosolic/mitochondrial
   H2O + spermidine + ubiquinone-6 -> 4-aminobutanal + trimethylenediamine + ubiquinol-6  (cytoplasm)
   Genes: DYS1

4. 4-Aminobutyraldehyde:NAD+ oxidoreductase
   4-aminobutanal + H2O + NADP(+) <-> gamma-aminobutyrate + 2 H+ + NADPH  (cytoplasm)
   Genes: HFD1
   Note: added after new annotation (PR #142)

5. 4-aminobutanal:NAD+ 1-oxidoreductase; 4-aminobutyraldehyde:NAD+ oxidoreductase
   4-aminobutanal + H2O + NAD -> gamma-aminobutyrate + 2 H+ + NADH  (cytoplasm)
   Genes: HFD1
   Note: added after new annotation (PR #142)

6. spermine synthase
   S-adenosylmethioninamine + spermidine -> 5'-S-methyl-5'-thioadenosine + H+ + spermine  (cytoplasm)
   Genes: SPE4

7. poylamine oxidase
   H2O + oxygen + spermine -> 3-aminopropanal + hydrogen peroxide + spermidine  (cytoplasm)
   Genes: FMS1

8. spermidine acetyltransferase
   acetyl-CoA + spermidine -> CoA + H+ + N(1)-acetylspermidine  (cytoplasm)

9. diamine transaminase
   acetyl-CoA + spermine -> CoA + H+ + N(1)-acetylspermine  (cytoplasm)
   Genes: PAA1

10. amidase
   4-guanidinobutanamide + H2O -> 4-guanidinobutanoic acid + ammonium  (cytoplasm)
   Genes: AMD2 or HER2

11. Aminobutyraldehyde dehydrogenase
   4-aminobutanal + H2O + NAD -> gamma-aminobutyrate + 2 H+ + NADH  (cytoplasm)
   Genes: ALD4

12. L-erythro-4-hydroxyglutamate:2-oxoglutarate aminotransferase
   2-oxoglutarate + erythro-4-hydroxy-L-glutamic acid -> 4-hydroxy-2-oxoglutarate + L-glutamate  (cytoplasm)
   Genes: AAT2

13. glutamate 5-kinase
   ATP + L-glutamate -> ADP + L-gamma-glutamyl phosphate  (cytoplasm)
   Genes: PRO1

14. glutamate-5-semialdehyde dehydrogenase
   H+ + L-gamma-glutamyl phosphate + NADPH -> L-glutamic 5-semialdehyde + NADP(+) + phosphate  (cytoplasm)
   Genes: PRO2

15. L-glutamate 5-semialdehyde dehydratase
   L-glutamic 5-semialdehyde <-> 1-pyrroline-5-carboxylate + H+ + H2O  (cytoplasm)

16. pyrroline-5-carboxylate reductase
   1-pyrroline-5-carboxylate + 2 H+ + NADPH -> L-proline + NADP(+)  (cytoplasm)
   Genes: PRO3

17. L-erythro-4-hydroxyglutamate:2-oxoglutarate aminotransferase
   2-oxoglutarate + erythro-4-hydroxy-L-glutamic acid -> 4-hydroxy-2-oxoglutarate + L-glutamate  (cytoplasm)
   Genes: AAT2

18. L-1-pyrroline-3-hydroxy-5-carboxylate spontaneous conversion to L-4-hydroxyglutamate semialdehyde
   1-pyrroline-3-hydroxy-5-carboxylic acid + H+ + H2O -> L-4-hydroxyglutamic semialdehyde  (cytoplasm)

19. N4-Acetylaminobutanal:NAD+ oxidoreductase
   H2O + NAD + N4-Acetylaminobutanal <-> 2 H+ + NADH + 4-Acetamidobutanoate  (cytoplasm)
   Genes: HFD1
   Note: added after new annotation (PR #142)

20. R07420
   N-phosphocreatine -> phosphate + creatinine  (cytoplasm)

21. ATP:L-arginine Nomega-phosphotransferase
   ADP + H+ + N(omega)-phospho-L-arginine <-> ATP + L-arginine  (cytoplasm)

22. L-hydroxyproline reductase (NADP)
   1-pyrroline-3-hydroxy-5-carboxylic acid + 2 H+ + NADPH -> NADP(+) + trans-4-hydroxy-L-proline  (cytoplasm)
   Genes: PRO3

23. trans-4-hydroxy-L-proline dehydrogenase
   NAD + trans-4-hydroxy-L-proline <-> 1-pyrroline-3-hydroxy-5-carboxylic acid + 2 H+ + NADH  (cytoplasm)
   Genes: PRO3
   Note: New rxns from databases curation (PR #304)

Genes: SPE2, AMD2, HER2, ALD4, DYS1, PRO1, PRO2, AAT2, PRO3, FMS1, SPE3, SPE4, PAA1, HFD1